# Biosynthesis of cofactors - Proteus appendicitidis (part 2 of 2)
KEGG pathway papp01240
Organism: Proteus appendicitidis (Prokaryotes > Bacteria > Enterobacteria > Proteus)
Derived from the reference map by orthology, which does not show that the pathway is active here.
Only part of this genome's gene assignments is listed here.

Riboflavin biosynthesis, plants and bacteria, GTP => riboflavin/FMN/FAD (module M00125, complete in this genome)
1) GTP => 2,5-Diamino-6-(5-phospho-D-ribosylamino)pyrimidin-4(3H)-one. GTP + 4 H2O <=> Formate + 2,5-Diamino-6-(5-phospho-D-ribosylamino)pyrimidin-4(3H)-one + 2 Orthophosphate (R00425, EC 3.5.4.25). Catalysed by GTP cyclohydrolase II: ribA (QQS39_08625).
2) 2,5-Diamino-6-(5-phospho-D-ribosylamino)pyrimidin-4(3H)-one => 5-Amino-6-(5'-phosphoribosylamino)uracil. 2,5-Diamino-6-(5-phospho-D-ribosylamino)pyrimidin-4(3H)-one + H2O <=> 5-Amino-6-(5'-phosphoribosylamino)uracil + Ammonia (R03459, EC 3.5.4.26). Catalysed by diaminohydroxyphosphoribosylaminopyrimidine deaminase / 5-amino-6-(5-phosphoribosylamino)uracil reductase: ribD (QQS39_03565).
3) 5-Amino-6-(5'-phosphoribosylamino)uracil => 5-Amino-6-(5'-phospho-D-ribitylamino)uracil. 5-Amino-6-(5'-phospho-D-ribitylamino)uracil + NADP+ <=> 5-Amino-6-(5'-phosphoribosylamino)uracil + NADPH + H+ (R03458, EC 1.1.1.193). Catalysed by diaminohydroxyphosphoribosylaminopyrimidine deaminase / 5-amino-6-(5-phosphoribosylamino)uracil reductase: ribD.
4) 5-Amino-6-(5'-phospho-D-ribitylamino)uracil => 5-Amino-6-(1-D-ribitylamino)uracil. 5-Amino-6-(5'-phospho-D-ribitylamino)uracil + H2O <=> 5-Amino-6-(1-D-ribitylamino)uracil + Orthophosphate (R07280, EC 3.1.3.104). Catalysed by FMN hydrolase / 5-amino-6-(5-phospho-D-ribitylamino)uracil phosphatase: yigB (QQS39_01285).
5) New starting compound: D-Ribulose 5-phosphate => L-3,4-Dihydroxybutan-2-one 4-phosphate. D-Ribulose 5-phosphate <=> L-3,4-Dihydroxybutan-2-one 4-phosphate + Formate (R07281, EC 4.1.99.12). Catalysed by 3,4-dihydroxy 2-butanone 4-phosphate synthase: ribB (QQS39_15455).
6) 5-Amino-6-(1-D-ribitylamino)uracil + L-3,4-Dihydroxybutan-2-one 4-phosphate => 6,7-Dimethyl-8-(D-ribityl)lumazine. 5-Amino-6-(1-D-ribitylamino)uracil + L-3,4-Dihydroxybutan-2-one 4-phosphate <=> 6,7-Dimethyl-8-(D-ribityl)lumazine + 2 H2O + Orthophosphate (R04457, EC 2.5.1.78). Catalysed by 6,7-dimethyl-8-ribityllumazine synthase: ribE (QQS39_03570).
7) 6,7-Dimethyl-8-(D-ribityl)lumazine => Riboflavin. Reaction R00066.
8) Riboflavin => FMN. Reaction R00549.
9) FMN => FAD. Reaction R00161.

De novo pyrimidine biosynthesis, glutamine (+ PRPP) => UMP (module M00051, complete in this genome)
1) L-Glutamine => Carbamoyl phosphate. 2 ATP + L-Glutamine + HCO3- + H2O <=> 2 ADP + Orthophosphate + L-Glutamate + Carbamoyl phosphate (R00575, EC 6.3.5.5). Catalysed by carbamoyl-phosphate synthase large subunit: carB (QQS39_03270); carbamoyl-phosphate synthase small subunit: carA (QQS39_03265).
2) Carbamoyl phosphate => N-Carbamoyl-L-aspartate. Carbamoyl phosphate + L-Aspartate <=> Orthophosphate + N-Carbamoyl-L-aspartate (R01397, EC 2.1.3.2). Catalysed by aspartate carbamoyltransferase catalytic subunit: pyrB (QQS39_01850); aspartate carbamoyltransferase regulatory subunit: pyrI (QQS39_01845).
3) N-Carbamoyl-L-aspartate => (S)-Dihydroorotate. (S)-Dihydroorotate + H2O <=> N-Carbamoyl-L-aspartate (R01993, EC 3.5.2.3). Catalysed by dihydroorotase: pyrC (QQS39_12045).
4) (S)-Dihydroorotate => Orotate. (S)-Dihydroorotate + Quinone <=> Orotate + Hydroquinone (R01868, EC 1.3.5.2). Catalysed by dihydroorotate dehydrogenase: pyrD (QQS39_06435).
5) Orotate + 5-Phospho-alpha-D-ribose 1-diphosphate => Orotidine 5'-phosphate. Orotidine 5'-phosphate + Diphosphate <=> Orotate + 5-Phospho-alpha-D-ribose 1-diphosphate (R01870, EC 2.4.2.10). Catalysed by orotate phosphoribosyltransferase: pyrE (QQS39_00070).
6) Orotidine 5'-phosphate => UMP. Orotidine 5'-phosphate <=> UMP + CO2 (R00965, EC 4.1.1.23). Catalysed by orotidine-5'-phosphate decarboxylase: pyrF (QQS39_08645).

Pyrimidine ribonucleotide biosynthesis, UMP => UDP/UTP,CDP/CTP (module M00052, complete in this genome)
1) UMP <=> UDP. ATP + UMP <=> ADP + UDP (R00158, EC 2.7.4.22). Catalysed by uridylate kinase: pyrH (QQS39_15100).
2) UDP <=> UTP. ATP + UDP <=> ADP + UTP (R00156, EC 2.7.4.6). Catalysed by nucleoside-diphosphate kinase: ndk (QQS39_12995).
3) UTP => CTP. ATP + UTP + Ammonia <=> ADP + Orthophosphate + CTP (R00571, EC 6.3.4.2). Catalysed by CTP synthase: pyrG (QQS39_04285). Alternatively: ATP + UTP + L-Glutamine + H2O <=> ADP + Orthophosphate + CTP + L-Glutamate (R00573, EC 6.3.4.2). Catalysed by CTP synthase: pyrG.
4) CTP <=> CDP. ATP + CDP <=> ADP + CTP (R00570, EC 2.7.4.6). Catalysed by nucleoside-diphosphate kinase: ndk.

Pantothenate biosynthesis, valine/L-aspartate => pantothenate (module M00119, complete in this genome)
1) L-Valine <=> 3-Methyl-2-oxobutanoic acid. L-Valine + 2-Oxoglutarate <=> 3-Methyl-2-oxobutanoic acid + L-Glutamate (R01214, EC 2.6.1.42). Catalysed by branched-chain amino acid aminotransferase: ilvE (QQS39_01100).
2) 3-Methyl-2-oxobutanoic acid => 2-Dehydropantoate. 5,10-Methylenetetrahydrofolate + 3-Methyl-2-oxobutanoic acid + H2O <=> Tetrahydrofolate + 2-Dehydropantoate (R01226, EC 2.1.2.11). Catalysed by 3-methyl-2-oxobutanoate hydroxymethyltransferase: panB (QQS39_04175).
3) 2-Dehydropantoate => (R)-Pantoate. (R)-Pantoate + NADP+ <=> 2-Dehydropantoate + NADPH + H+ (R02472, EC 1.1.1.169). Catalysed by 2-dehydropantoate 2-reductase: panE (QQS39_03670).
4) New starting compound: L-Aspartate => beta-Alanine. L-Aspartate <=> beta-Alanine + CO2 (R00489, EC 4.1.1.11). Catalysed by aspartate 1-decarboxylase: panD (QQS39_04165).
5) (R)-Pantoate + beta-Alanine => Pantothenate. ATP + (R)-Pantoate + beta-Alanine <=> AMP + Diphosphate + Pantothenate (R02473, EC 6.3.2.1). Catalysed by pantoate--beta-alanine ligase: panC (QQS39_04170).

Coenzyme A biosynthesis, pantothenate => CoA (module M00120, complete in this genome)
1) Pantothenate => D-4'-Phosphopantothenate. ATP + Pantothenate <=> ADP + D-4'-Phosphopantothenate (R03018, EC 2.7.1.33). Catalysed by type I pantothenate kinase: coaA (QQS39_00795).
2) D-4'-Phosphopantothenate => (R)-4'-Phosphopantothenoyl-L-cysteine. CTP + D-4'-Phosphopantothenate + L-Cysteine <=> CMP + Diphosphate + (R)-4'-Phosphopantothenoyl-L-cysteine (R04231, EC 6.3.2.5). Catalysed by phosphopantothenoylcysteine decarboxylase / phosphopantothenate---cysteine ligase: coaBC (QQS39_00085).
3) (R)-4'-Phosphopantothenoyl-L-cysteine => Pantetheine 4'-phosphate. (R)-4'-Phosphopantothenoyl-L-cysteine <=> Pantetheine 4'-phosphate + CO2 (R03269, EC 4.1.1.36). Catalysed by phosphopantothenoylcysteine decarboxylase / phosphopantothenate---cysteine ligase: coaBC.
4) Pantetheine 4'-phosphate => Dephospho-CoA. ATP + Pantetheine 4'-phosphate <=> Diphosphate + Dephospho-CoA (R03035, EC 2.7.7.3). Catalysed by pantetheine-phosphate adenylyltransferase: coaD (QQS39_00135).
5) Dephospho-CoA => CoA. ATP + Dephospho-CoA <=> ADP + CoA (R00130, EC 2.7.1.24). Catalysed by dephospho-CoA kinase: coaE (QQS39_13760).

Biotin biosynthesis, pimeloyl-ACP/CoA => biotin (module M00123, complete in this genome)
1) Pimeloyl-[acyl-carrier protein] => 8-Amino-7-oxononanoate. Pimeloyl-[acyl-carrier protein] + L-Alanine <=> 8-Amino-7-oxononanoate + Acyl-carrier protein + CO2 (R10124, EC 2.3.1.47). Catalysed by 8-amino-7-oxononanoate synthase: bioF (QQS39_05725).
2) New starting compound: Pimeloyl-CoA => 8-Amino-7-oxononanoate. Pimeloyl-CoA + L-Alanine <=> 8-Amino-7-oxononanoate + CoA + CO2 (R03210, EC 2.3.1.47). Catalysed by 8-amino-7-oxononanoate synthase: bioF.
3) 8-Amino-7-oxononanoate => 7,8-Diaminononanoate. S-Adenosyl-L-methionine + 8-Amino-7-oxononanoate <=> S-Adenosyl-4-methylthio-2-oxobutanoate + 7,8-Diaminononanoate (R03231, EC 2.6.1.62). Catalysed by adenosylmethionine---8-amino-7-oxononanoate aminotransferase: bioA (QQS39_05715).
4) 7,8-Diaminononanoate => Dethiobiotin. ATP + 7,8-Diaminononanoate + CO2 <=> ADP + Orthophosphate + Dethiobiotin (R03182, EC 6.3.3.3). Catalysed by dethiobiotin synthetase: bioD (QQS39_05735), bioD (QQS39_08770).
5) Dethiobiotin => Biotin. Dethiobiotin + Sulfur donor + 2 S-Adenosyl-L-methionine + 2 e- + 2 H+ <=> Biotin + 2 L-Methionine + 2 5'-Deoxyadenosine (R01078, EC 2.8.1.6). Catalysed by biotin synthase: bioB (QQS39_05720).

Molybdenum cofactor biosynthesis, GTP => molybdenum cofactor (module M00880, complete in this genome)
1) GTP => (8S)-3',8-Cyclo-7,8-dihydroguanosine 5'-triphosphate. GTP + S-Adenosyl-L-methionine + Reduced acceptor <=> (8S)-3',8-Cyclo-7,8-dihydroguanosine 5'-triphosphate + 5'-Deoxyadenosine + L-Methionine + Acceptor (R09394, EC 4.1.99.22). Catalysed by GTP 3',8-cyclase: moaA (QQS39_05755).
2) (8S)-3',8-Cyclo-7,8-dihydroguanosine 5'-triphosphate => Precursor Z. (8S)-3',8-Cyclo-7,8-dihydroguanosine 5'-triphosphate + H2O <=> Precursor Z + Diphosphate (R11372, EC 4.6.1.17). Catalysed by cyclic pyranopterin monophosphate synthase: moaC (QQS39_05760).
3) Precursor Z => Molybdopterin. Precursor Z + 2 Thiocarboxy-[sulfur-carrier protein] <=> Molybdopterin + 2 Sulfur-carrier protein (R09395, EC 2.8.1.12). Catalysed by molybdopterin synthase catalytic subunit: moaE (QQS39_05770).
4) Molybdopterin => Adenylated molybdopterin. ATP + Molybdopterin <=> Diphosphate + Adenylated molybdopterin (R09726, EC 2.7.7.75). Catalysed by molybdopterin adenylyltransferase: mog (QQS39_03200).
5) Adenylated molybdopterin => Molybdoenzyme molybdenum cofactor. Adenylated molybdopterin + Molybdate <=> Molybdoenzyme molybdenum cofactor + AMP + H2O (R09735, EC 2.10.1.1). Catalysed by molybdopterin molybdotransferase: moeA (QQS39_05910).

Lipoic acid biosynthesis, plants and bacteria, octanoyl-ACP => dihydrolipoyl-E2/H (module M00881, complete in this genome)
1) Octanoyl-[acp] => [Lipoyl-carrier protein E2]-N6-octanoyl-L-lysine. Octanoyl-[acp] + Lipoyl-carrier protein E2 <=> [Lipoyl-carrier protein E2]-N6-octanoyl-L-lysine + Acyl-carrier protein (R12427, EC 2.3.1.181). Catalysed by lipoyl(octanoyl) transferase: lipB (QQS39_05155).
2) [Lipoyl-carrier protein E2]-N6-octanoyl-L-lysine => Enzyme N6-(dihydrolipoyl)lysine. [Lipoyl-carrier protein E2]-N6-octanoyl-L-lysine + [Fe-S] cluster scaffold protein carrying a [4Fe-4S]2+ cluster + 2 S-Adenosyl-L-methionine + 2 Reduced [2Fe-2S] ferredoxin + 8 H+ <=> Enzyme N6-(dihydrolipoyl)lysine + [Fe-S] cluster scaffold protein + 2 Hydrogen sulfide + 4 Fe2+ + 2 L-Methionine + 2 5'-Deoxyadenosine + 2 Oxidized [2Fe-2S] ferredoxin (R12423, EC 2.8.1.8). Catalysed by lipoyl synthase: lipA (QQS39_05150).
3) From the substrate of step 1: Octanoyl-[acp] => [Glycine cleavage system H]-N6-octanoyl-L-lysine. Octanoyl-[acp] + Glycine cleavage system H <=> [Glycine cleavage system H]-N6-octanoyl-L-lysine + Acyl-carrier protein (R12428, EC 2.3.1.181). Catalysed by lipoyl(octanoyl) transferase: lipB.
4) [Glycine cleavage system H]-N6-octanoyl-L-lysine => Dihydrolipoylprotein. [Glycine cleavage system H]-N6-octanoyl-L-lysine + [Fe-S] cluster scaffold protein carrying a [4Fe-4S]2+ cluster + 2 S-Adenosyl-L-methionine + 2 Reduced [2Fe-2S] ferredoxin + 8 H+ <=> Dihydrolipoylprotein + [Fe-S] cluster scaffold protein + 2 Hydrogen sulfide + 4 Fe2+ + 2 L-Methionine + 2 5'-Deoxyadenosine + 2 Oxidized [2Fe-2S] ferredoxin (R12424, EC 2.8.1.8). Catalysed by lipoyl synthase: lipA.

Adenine ribonucleotide biosynthesis, IMP => ADP,ATP (module M00049, complete in this genome)
1) IMP => N6-(1,2-Dicarboxyethyl)-AMP. Reaction R01135.
2) N6-(1,2-Dicarboxyethyl)-AMP => AMP. N6-(1,2-Dicarboxyethyl)-AMP <=> Fumarate + AMP (R01083, EC 4.3.2.2). Catalysed by adenylosuccinate lyase: purB (QQS39_07095).
3) AMP => ADP. ATP + AMP <=> 2 ADP (R00127, EC 2.7.4.3). Catalysed by adenylate kinase: adk (QQS39_14650).
4) ADP => ATP. ATP + NDP <=> ADP + Nucleoside triphosphate (R00331, EC 2.7.4.6). Catalysed by nucleoside-diphosphate kinase: ndk.

Glutathione biosynthesis, glutamate => glutathione (module M00118, complete in this genome)
1) L-Glutamate => gamma-L-Glutamyl-L-cysteine. ATP + L-Glutamate + L-Cysteine <=> ADP + Orthophosphate + gamma-L-Glutamyl-L-cysteine (R00894, EC 6.3.2.2). Catalysed by glutamate---cysteine ligase: gshA (QQS39_04900).
2) gamma-L-Glutamyl-L-cysteine => Glutathione. ATP + gamma-L-Glutamyl-L-cysteine + Glycine <=> ADP + Orthophosphate + Glutathione (R00497, EC 6.3.2.3). Catalysed by glutathione synthase: gshB (QQS39_04695).

C1-unit interconversion, prokaryotes (module M00140, partly present)
1) Tetrahydrofolate => 5,10-Methylenetetrahydrofolate. 5,10-Methylenetetrahydrofolate + Glycine + H2O <=> Tetrahydrofolate + L-Serine (R00945, EC 2.1.2.1). Catalysed by glycine hydroxymethyltransferase: glyA (QQS39_13075).
2) 5,10-Methylenetetrahydrofolate <=> 5,10-Methenyltetrahydrofolate. 5,10-Methylenetetrahydrofolate + NADP+ <=> 5,10-Methenyltetrahydrofolate + NADPH (R01220, EC 1.5.1.5). Catalysed by methylenetetrahydrofolate dehydrogenase (NADP+) / methenyltetrahydrofolate cyclohydrolase: folD (QQS39_14500).
3) 5,10-Methenyltetrahydrofolate <=> 10-Formyltetrahydrofolate. 5,10-Methenyltetrahydrofolate + H2O <=> 10-Formyltetrahydrofolate + H+ (R01655, EC 3.5.4.9). Catalysed by methylenetetrahydrofolate dehydrogenase (NADP+) / methenyltetrahydrofolate cyclohydrolase: folD.
4) 10-Formyltetrahydrofolate => Tetrahydrofolate. Reaction R00943.

Further reactions
  Cob(II)yrinate a,c diamide => Adenosyl cobyrinate a,c diamide. 2 ATP + 2 Cob(II)yrinate a,c diamide + [Reduced NADPH---hemoprotein reductase] <=> 2 Triphosphate + 2 Adenosyl cobyrinate a,c diamide + [Oxidized NADPH---hemoprotein reductase] (R12184, EC 2.5.1.17). Catalysed by cob(I)alamin adenosyltransferase: cobO (QQS39_08570).
  Coproporphyrin III => Fe-coproporphyrin III. Fe-coproporphyrin III + 2 H+ <=> Coproporphyrin III + Fe2+ (R11329, EC 4.99.1.9). Catalysed by protoporphyrin/coproporphyrin ferrochelatase: hemH.
  Nicotinate D-ribonucleotide => Deamino-NAD+. ATP + Nicotinate D-ribonucleotide <=> Diphosphate + Deamino-NAD+ (R03005, EC 2.7.7.18). Catalysed by nicotinate-nucleotide adenylyltransferase: nadD (QQS39_05200).
  D-Glucose 1-phosphate => UDP-glucose. UTP + D-Glucose 1-phosphate <=> Diphosphate + UDP-glucose (R00289, EC 2.7.7.9). Catalysed by UTP--glucose-1-phosphate uridylyltransferase: galU (QQS39_10670), galU (QQS39_18500).
  Thiamin monophosphate => Thiamine. Thiamin monophosphate + H2O <=> Thiamine + Orthophosphate (R02135, EC 3.1.3.1). Catalysed by alkaline phosphatase: phoA.
  3-Aminopropanal => beta-Alanine. 3-Aminopropanal + NAD+ + H2O <=> beta-Alanine + NADH + H+ (R00904, EC 1.2.1.3). Catalysed by aldehyde dehydrogenase (NAD+): QQS39_14030.
  8-Amino-7-(carboxyamino)nonanoate => Dethiobiotin. 8-Amino-7-(carboxyamino)nonanoate + ATP <=> Dethiobiotin + ADP + Orthophosphate (R12934, EC 6.3.3.3). Catalysed by dethiobiotin synthetase: bioD.
  Chorismate => 4-Amino-4-deoxychorismate. Chorismate + L-Glutamine <=> 4-Amino-4-deoxychorismate + L-Glutamate (R01716, EC 2.6.1.85). Catalysed by para-aminobenzoate synthetase component I: pabB (QQS39_11325).
  4-Amino-4-deoxychorismate => 4-Aminobenzoate. 4-Amino-4-deoxychorismate <=> 4-Aminobenzoate + Pyruvate (R05553, EC 4.1.3.38). Catalysed by 4-amino-4-deoxychorismate lyase: pabC (QQS39_06980).
  Heme => Heme O. Heme + H2O + trans,trans-Farnesyl diphosphate <=> Heme O + Diphosphate (R07411, EC 2.5.1.141). Catalysed by heme o synthase: cyoE (QQS39_03685).
  GTP => 7,8-Dihydroneopterin 3'-triphosphate. GTP + H2O <=> 7,8-Dihydroneopterin 3'-triphosphate + Formate (R00424, EC 3.5.4.16). Catalysed by GTP cyclohydrolase IA: folE.
  7,8-Dihydroneopterin 3'-triphosphate => 6-Pyruvoyltetrahydropterin. 7,8-Dihydroneopterin 3'-triphosphate <=> 6-Pyruvoyltetrahydropterin + Triphosphate (R04286, EC 4.2.3.12). Catalysed by 6-pyruvoyltetrahydropterin/6-carboxytetrahydropterin synthase: queD (QQS39_14915).
  4-Methyl-5-(2-phosphooxyethyl)thiazole + 4-Amino-5-hydroxymethyl-2-methylpyrimidine diphosphate => Thiamin monophosphate. 4-Amino-5-hydroxymethyl-2-methylpyrimidine diphosphate + 4-Methyl-5-(2-phosphooxyethyl)thiazole <=> Diphosphate + Thiamin monophosphate (R03223, EC 2.5.1.3). Catalysed by thiamine-phosphate pyrophosphorylase: thiE.
  NAD+ => NADP+. ATP + NAD+ <=> ADP + NADP+ (R00104, EC 2.7.1.23). Catalysed by NAD+ kinase: nadK (QQS39_13255).
  Dihydrofolate <=> Folate. Dihydrofolate + NAD+ <=> Folate + NADH + H+ (R02235, EC 1.5.1.3). Catalysed by dihydrofolate reductase: folA.
  Folate => Tetrahydrofolate. Tetrahydrofolate + 2 NAD+ <=> Folate + 2 NADH + 2 H+ (R00937, EC 1.5.1.3). Catalysed by dihydrofolate reductase: folA.
  Tetrahydrofolate <=> THF-L-glutamate. ATP + Tetrahydrofolate + L-Glutamate <=> ADP + Orthophosphate + THF-L-glutamate (R00942, EC 6.3.2.17). Catalysed by dihydrofolate synthase / folylpolyglutamate synthase: folC.
  Folate => Tetrahydrofolate. Tetrahydrofolate + 2 NADP+ <=> Folate + 2 NADPH + 2 H+ (R00940, EC 1.5.1.3). Catalysed by dihydrofolate reductase: folA.
  Dihydrofolate <=> Folate. Dihydrofolate + NADP+ <=> Folate + NADPH + H+ (R02236, EC 1.5.1.3). Catalysed by dihydrofolate reductase: folA.
  4-Amino-5-hydroxymethyl-2-methylpyrimidine => 4-Amino-2-methyl-5-(phosphooxymethyl)pyrimidine. ATP + 4-Amino-5-hydroxymethyl-2-methylpyrimidine <=> ADP + 4-Amino-2-methyl-5-(phosphooxymethyl)pyrimidine (R03471, EC 2.7.1.49). Catalysed by hydroxymethylpyrimidine/phosphomethylpyrimidine kinase: thiD.
  Enzyme N6-(dihydrolipoyl)lysine <=> Enzyme N6-(lipoyl)lysine. Enzyme N6-(dihydrolipoyl)lysine + NAD+ <=> Enzyme N6-(lipoyl)lysine + NADH + H+ (R07618, EC 1.8.1.4). Catalysed by dihydrolipoyl dehydrogenase: lpdA (QQS39_13720).
  Pyridoxal <=> Pyridoxal phosphate. ATP + Pyridoxal <=> ADP + Pyridoxal phosphate (R00174, EC 2.7.1.35). Catalysed by pyridoxine kinase: pdxY (QQS39_08310).
  L-Methionine => S-Adenosyl-L-methionine. Orthophosphate + Diphosphate + S-Adenosyl-L-methionine <=> ATP + L-Methionine + H2O (R00177, EC 2.5.1.6). Catalysed by S-adenosylmethionine synthetase: metK (QQS39_13955).
  Nicotinamide => Nicotinate. Nicotinamide + H2O <=> Nicotinate + Ammonia (R01268, EC 3.5.1.19). Catalysed by nicotinamidase/pyrazinamidase: pncA (QQS39_10730).
  Nicotinate => Nicotinate D-ribonucleotide. Nicotinate D-ribonucleotide + Diphosphate + ADP + Orthophosphate <=> Nicotinate + 5-Phospho-alpha-D-ribose 1-diphosphate + ATP + H2O + H+ (R01724, EC 6.3.4.21). Catalysed by nicotinate phosphoribosyltransferase: pncB (QQS39_06420).
  Cob(I)alamin => Cobamide coenzyme. ATP + Cob(I)alamin <=> Triphosphate + Cobamide coenzyme (R01492, EC 2.5.1.17). Catalysed by cob(I)alamin adenosyltransferase: cobO.
  Pyridoxine <=> Pyridoxine phosphate. ATP + Pyridoxine <=> ADP + Pyridoxine phosphate (R01909, EC 2.7.1.35). Catalysed by pyridoxine kinase: pdxY.
  Octanoic acid => [Lipoyl-carrier protein E2]-N6-octanoyl-L-lysine. ATP + Octanoic acid + Lipoyl-carrier protein E2 <=> [Lipoyl-carrier protein E2]-N6-octanoyl-L-lysine + AMP + Diphosphate (R12429, EC 6.3.1.20). Catalysed by lipoate---protein ligase: QQS39_07810.
  7,8-Dihydrobiopterin => Tetrahydrobiopterin. Tetrahydrobiopterin + NADP+ <=> 7,8-Dihydrobiopterin + NADPH + H+ (R11765, EC 1.5.1.3). Catalysed by dihydrofolate reductase: folA.
  THF-polyglutamate <=> THF-polyglutamate. ATP + THF-polyglutamate(n) + L-Glutamate <=> ADP + Orthophosphate + THF-polyglutamate(n+1) (R04241, EC 6.3.2.17). Catalysed by dihydrofolate synthase / folylpolyglutamate synthase: folC.

Modules complete in this genome
  Riboflavin biosynthesis, plants and bacteria, GTP => riboflavin/FMN/FAD (M00125)
  Tetrahydrofolate biosynthesis, GTP => THF (M00126)
  Thiamine biosynthesis, prokaryotes, AIR (+ DXP/tyrosine) => TMP/TPP (M00127)
  Adenine ribonucleotide biosynthesis, IMP => ADP,ATP (M00049)
  De novo pyrimidine biosynthesis, glutamine (+ PRPP) => UMP (M00051)
  Pyrimidine ribonucleotide biosynthesis, UMP => UDP/UTP,CDP/CTP (M00052)
  Menaquinone biosynthesis, chorismate (+ polyprenyl-PP) => menaquinol (M00116)
  Ubiquinone biosynthesis, prokaryotes, chorismate (+ polyprenyl-PP) => ubiquinol (M00117)
  Glutathione biosynthesis, glutamate => glutathione (M00118)
  Pantothenate biosynthesis, valine/L-aspartate => pantothenate (M00119)
  Coenzyme A biosynthesis, pantothenate => CoA (M00120)
  Heme biosynthesis, plants and bacteria, glutamate => heme (M00121)
  Biotin biosynthesis, pimeloyl-ACP/CoA => biotin (M00123)
  Pyridoxal phosphate biosynthesis, erythrose-4P => pyridoxal-P (M00124)
  Pimeloyl-ACP biosynthesis, BioC-BioH pathway, malonyl-ACP => pimeloyl-ACP (M00572)
  Siroheme biosynthesis, glutamyl-tRNA => siroheme (M00846)
  Lipoic acid biosynthesis, plants and bacteria, octanoyl-ACP => dihydrolipoyl-E2/H (M00881)
  Molybdenum cofactor biosynthesis, GTP => molybdenum cofactor (M00880)
